Model Exported from COBRA Toolbox (hongzhonglu/yeast_GEM_multi_omics_analysis): Glycolysis / gluconeogenesis
Organism: Saccharomyces cerevisiae S288C
24 reactions and 40 genes.

reaction | equation | compartment | EC | gene rule | PMID
r_0322: D-fructose 1-phosphate D-glyceraldehyde-3-phosphate-lyase | D-fructose 1-phosphate ⇌ D-glyceraldehyde + dihydroxyacetone phosphate | cytoplasm | - | FBA1 | -
r_0450: fructose-bisphosphate aldolase | D-fructose 1,6-bisphosphate ⇌ dihydroxyacetone phosphate + glyceraldehyde 3-phosphate | cytoplasm | - | FBA1 | -
r_0990: sedoheptulose 1,7-bisphosphate D-glyceraldehyde-3-phosphate-lyase | sedoheptulose 1,7-bisphosphate ⇌ D-erythrose 4-phosphate + dihydroxyacetone phosphate | cytoplasm | - | FBA1 | -
r_1054: triose-phosphate isomerase | dihydroxyacetone phosphate ⇌ glyceraldehyde 3-phosphate | cytoplasm | - | TPI1 | -
r_0486: glyceraldehyde-3-phosphate dehydrogenase | glyceraldehyde 3-phosphate + NAD + phosphate ⇌ 1,3-bisphospho-D-glycerate + H+ + NADH | cytoplasm | - | TDH3 or TDH1 or TDH2 | -
r_0356: diphosphoglyceromutase | 1,3-bisphospho-D-glycerate ⇌ 2,3-bisphospho-D-glyceric acid + H+ | cytoplasm | - | GPM1 | -
r_0892: phosphoglycerate kinase | 1,3-bisphospho-D-glycerate + ADP ⇌ 3-phosphonato-D-glycerate(3-) + ATP | cytoplasm | - | PGK1 | -
r_0893: phosphoglycerate mutase | 3-phosphonato-D-glycerate(3-) ⇌ 2-phospho-D-glyceric acid | cytoplasm | - | YOR283W or GPM1 | -
r_0366: enolase | 2-phospho-D-glyceric acid ⇌ H2O + phosphoenolpyruvate | cytoplasm | - | ERR2 or ENO1 or ENO2 or ERR3 or ERR1 | -
r_0962: pyruvate kinase | ADP + H+ + phosphoenolpyruvate → ATP + pyruvate | cytoplasm | - | CDC19 or PYK2 | -
r_0959: pyruvate decarboxylase | H+ + pyruvate → acetaldehyde + carbon dioxide | cytoplasm | - | PDC6 or PDC1 or PDC5 | -
r_0173: aldehyde dehydrogenase (acetaldehyde, NADP) | acetaldehyde + H2O + NADP(+) → acetate + 2 H+ + NADPH | cytoplasm | - | ALD6 | -
r_0960: pyruvate decarboxylase (acetoin-forming) | acetaldehyde + H+ + pyruvate → (R)-acetoin + carbon dioxide | cytoplasm | - | PDC6 or PDC1 or PDC5 | -
r_2115: alcohol dehydrogenase, (acetaldehyde to ethanol) | acetaldehyde + H+ + NADH → ethanol + NAD | cytoplasm | - | ADH5 or ADH1 | -
r_2116: acetaldehyde dehydrogenase | acetaldehyde + H2O + NAD → acetate + 2 H+ + NADH | cytoplasm | - | HFD1 or ALD2 or ALD5 or ALD4 | -
r_0533: hexokinase (D-fructose:ATP) | ATP + D-fructose → ADP + D-fructose 6-phosphate + H+ | cytoplasm | - | NGK1 or HXK1 or HXK2 | -
r_0467: glucose-6-phosphate isomerase | D-glucose 6-phosphate ⇌ D-fructose 6-phosphate | cytoplasm | - | PGI1 | -
r_0886: phosphofructokinase | ATP + D-fructose 6-phosphate → ADP + D-fructose 1,6-bisphosphate + H+ | cytoplasm | - | PFK1 and PFK2 | -
r_0534: hexokinase (D-glucose:ATP) | ATP + D-glucose → ADP + D-glucose 6-phosphate + H+ | cytoplasm | - | NGK1 or GLK1 or HXK1 or HXK2 or EMI2 | -
r_0535: hexokinase (D-mannose:ATP) | ATP + D-mannose → ADP + D-mannose 6-phosphate + H+ | cytoplasm | - | NGK1 or HXK1 or HXK2 | -
r_0884: phosphoenolpyruvate carboxykinase | ATP + oxaloacetate → ADP + carbon dioxide + phosphoenolpyruvate | cytoplasm | - | PCK1 | -
r_0887: phosphofructokinase (s7p) | ATP + sedoheptulose 7-phosphate → ADP + H+ + sedoheptulose 1,7-bisphosphate | cytoplasm | - | PFK1 and PFK2 | -
r_0961: pyruvate dehydrogenase | coenzyme A + NAD + pyruvate → acetyl-CoA + carbon dioxide + NADH | cytoplasm | - | PDB1 and PDA1 and LPD1 and PDX1 and LAT1 | -
r_4288: alpha-D-Glucose 6-phosphate ketol-isomerase | alpha-D-Glucose 6-phosphate ⇌ beta-D-Glucose 6-phosphate | cytoplasm | - | YMR099C | -